One subsystem of AGORA2 Escherichia coli KTE204, a genome-scale metabolic model of Escherichia coli KTE204, version 2.01: 17 reactions and 31 genes.

reaction | equation | compartment | EC | gene rule | PMID
ADP:alpha-D-aldose-1-phosphate adenylyltransferase | ADP + beta-L-Aldose 1-phosphate ⇌ ADP-aldose + phosphate | cytosol | - | WP_001090392.1 | -
Amide hydrolase | Amide + H2O ⇌ R total + Ammonium | cytosol | - | A15I_RS03370 or WP_001309894.1 | -
cyclic 2,3-diphosphoglycerate synthase | 2,3-bisphosphonato-D-glycerate(5-) + ATP + H+ ⇌ ADP + Cyclic 2,3-bisphospho-D-glycerate + phosphate | cytosol | - | A15I_RS11325 or WP_001219242.1 | -
D-Glyceraldehyde 3-phosphate phosphatase | L-arginine + Glyceraldehyde 3-phosphate ⇌ H+ + L-N2-(2-Carboxyethyl)arginine + phosphate | cytosol | - | A15I_RS07515 or WP_000357259.1 | -
Carboxylic Acid Dissociation | CO2 + H2O ⇌ H+ + Bicarbonate | cytosol | 4.2.1.1 | WP_000651599.1 or A15I_RS23180 or A15I_RS00400 or WP_000658644.1 | -
Peptidylproline Cis-Trans-Isomerase | Peptidylproline-(Omega=0) ⇌ Peptidylproline-(Omega=180) | cytosol | 5.2.1.8 | WP_000861334.1 | -
S-Adenosyl-L-Methionine:tRNA Guanine N7-Methyltransferase; | tRNA-Containing-N7-Methylguanine + S-Adenosyl-L-homocysteine + H+ ⇌ tRNA-Guanine + S-Adenosyl-L-methionine | cytosol | 2.1.1.33 | WP_001538234.1 | -
S-Adenosyl-L-Methionine:2- (3-Carboxy-3-Aminopropyl)-L-Histidine Methyltransferase | Peptide-2-[3-Carboxy-3-(Methylammonio)Propyl]-L-Histidine + S-Adenosyl-L-homocysteine + H+ ⇌ Peptide-2-(3-Carboxy-3-Aminopropyl)-L-Histidine + S-Adenosyl-L-methionine | cytosol | 2.1.1.98 | WP_000068693.1 | -
Aminoacyl-tRNA Aminoacylhydrolase | N-Substituted-Aminoacyl-tRNA + H2O → N-Substituted-Amino-Acid + tRNA | cytosol | 3.1.1.29 | A15I_RS04245 | -
alcohol:NAD+ oxidoreductase | 2-Hydroxymethylnaphthalene + NAD+ ⇌ 2-Naphthaldehyde + H+ + NADH | cytosol | - | WP_001058802.1 or WP_000645191.1 or WP_071599347.1 or WP_001362455.1 or A15I_RS23235 or A15I_RS18060 or A15I_RS17160 or A15I_RS05445 or A15I_RS01855 | -
alcohol:NAD+ oxidoreductase | 1-Hydroxymethylnaphthalene + NAD+ ⇌ 1-Naphthaldehyde + H+ + NADH | cytosol | - | A15I_RS01855 or A15I_RS05445 or A15I_RS17160 or WP_071599347.1 or WP_001362455.1 or A15I_RS18060 or A15I_RS23235 or WP_000645191.1 or WP_001058802.1 | -
Orthophosphoric-monoester phosphohydrolase (alkaline optimum) | H2O + Phosphate monoester ⇌ H+ + alcohol + phosphate | cytosol | - | WP_000114248.1 | -
NAD+:peptide-diphthamide N-(ADP-D-ribosyl)transferase | NAD+ + Peptide diphthamide ⇌ H+ + Nicotinamide + Peptide N-(ADP-D-ribosyl)diphthamide | cytosol | - | WP_000477811.1 or A15I_RS01120 | -
primary_alcohol:NAD+ oxidoreductase | Primary alcohol + NAD+ ⇌ Aldehyde + H+ + NADH | cytosol | - | WP_001058802.1 or WP_000645191.1 or A15I_RS17160 or WP_001362455.1 or WP_071599347.1 or A15I_RS23235 or A15I_RS18060 or A15I_RS05445 or A15I_RS01855 | -
[Acetyl-CoA carboxylase] phosphate phosphohydrolase | [Acetyl-CoA carboxylase] phosphate + H2O ⇌ [Acetyl-CoA carboxylase] + H+ + phosphate | cytosol | - | WP_000482901.1 | -
Peroxidase (Multiple Substrates) | Hydrogen peroxide + methanol → formaldehyde + 2 H2O | cytosol | 1.11.1.21, 1.11.1.6, 1.11.1.7 | (A15I_RS16010 or A15I_RS03440) or (A15I_RS03440 or WP_001199143.1) | -
Secondary_alcohol:NAD+ oxidoreductase | Secondary alcohol + NAD+ ⇌ H+ + Ketone + NADH | cytosol | - | WP_071599347.1 or WP_001362455.1 or A15I_RS18060 or A15I_RS23235 or A15I_RS17160 or A15I_RS05445 or WP_001058802.1 or WP_000645191.1 or A15I_RS01855 | -

Genes: WP_001090392.1, A15I_RS03370, WP_001309894.1, A15I_RS11325, WP_001219242.1, A15I_RS07515, WP_000357259.1, WP_000651599.1, A15I_RS23180, A15I_RS00400, WP_000658644.1, WP_000861334.1, WP_001538234.1, A15I_RS04245, WP_000068693.1, WP_001058802.1, WP_000645191.1, WP_071599347.1, WP_001362455.1, A15I_RS23235, A15I_RS18060, A15I_RS17160, A15I_RS05445, A15I_RS01855, WP_000114248.1, WP_000477811.1, A15I_RS01120, WP_000482901.1, A15I_RS16010, A15I_RS03440, WP_001199143.1

Subsystem: Miscellaneous